Clostridium_difficile_630_SEED_model (csbl/Jenior_CdifficileGENRE_2021): Riboflavin metabolism
Organism: Clostridioides difficile 630
8 reactions and 8 genes.
The model file names no subsystems; reactions are grouped by the subsystem or pathway that their identifiers have in BiGG, VMH, KEGG or MetaCyc, so a group may be only a fragment of its pathway.

1. D ribulose 5 phosphate formate lyase L 3 4 dihydroxybutan 2 one 4 phosphate forming, EC 4.1.99.12
   D-Ribulose5-phosphate → Formate + H+ + 3-4-dihydroxy-2-butanone4-phosphate  (cytosol_0)
   Genes: fig|272563.8.peg.1776 and fig|272563.8.peg.1776

2. 5 amino 6 D ribitylaminouracil butanedionetransferase, EC 2.5.1.78
   4--1-D-Ribitylamino-5-aminouracil + 3-4-dihydroxy-2-butanone4-phosphate ⇌ 2 H2O + Phosphate + H+ + 6-7-Dimethyl-8--1-D-ribityllumazine  (cytosol_0)
   Genes: fig|272563.8.peg.1775

3. 6 7 Dimethyl 8 1 D ribityllumazine 6 7 dimethyl 8 1 D ribityllumazine 2 3 butanediyltransferase, EC 2.5.1.9
   H+ + 2 6-7-Dimethyl-8--1-D-ribityllumazine → Riboflavin + 4--1-D-Ribitylamino-5-aminouracil  (cytosol_0)
   Genes: fig|272563.8.peg.1777

4. ATP:riboflavin 5'-phosphotransferase, EC 2.7.1.26
   ATP + Riboflavin ⇌ ADP + FMN + H+  (cytosol_0)
   Genes: fig|272563.8.peg.1382 and fig|272563.8.peg.1382

5. ATP:FMN adenylyltransferase, EC 2.7.7.2
   ATP + FMN → PPi + FAD  (cytosol_0)
   Genes: fig|272563.8.peg.1382 and fig|272563.8.peg.1382

6. GTP 7 8 8 9 dihydrolase diphosphate forming, EC 3.5.4.25
   3 H2O + GTP → PPi + Formate + 3 H+ + 2,5-Diamino-6-(5'-phosphoribosylamino)-4-pyrimidineone  (cytosol_0)
   Genes: fig|272563.8.peg.1776

7. 2 5 Diamino 6 hydroxy 4 5 phosphoribosylamino pyrimidine 2 aminohydrolase, EC 3.5.4.26
   H2O + H+ + 2,5-Diamino-6-(5'-phosphoribosylamino)-4-pyrimidineone → NH3 + 5-Amino-6--5-phosphoribosylaminouracil  (cytosol_0)
   Genes: (fig|272563.8.peg.1778 and fig|272563.8.peg.1778) or (fig|272563.8.peg.1740 or fig|272563.8.peg.3332 or fig|272563.8.peg.2189)

8. 5-amino-6-(5-phosphoribitylamino)uracil:NADP+ 1'-oxidoreductase, EC 1.1.1.193
   NADP + 5-Amino-6--5-phosphoribitylaminouracil ⇌ NADPH + H+ + 5-Amino-6--5-phosphoribosylaminouracil  (cytosol_0)
   Genes: fig|272563.8.peg.1778 or fig|272563.8.peg.1778